A KEGG organism pathway
Organism: Variovorax sp. EBFNA2 (Prokaryotes > Bacteria > Betaproteobacteria > Variovorax)
The steps and any description are KEGG's general ones. This genome's genes are matched to them by orthology.
Only part of this genome's gene assignments is listed here.

Reaction sequence 1 (genes listed for only part of it):
Step 1: Pyruvate => (S)-2-Acetolactate. (S)-2-Acetolactate + CO2 <=> 2 Pyruvate (R00226, EC 2.2.1.6). Catalysed by acetolactate synthase I/II/III large subunit: RZE79_17120; acetolactate synthase I/III small subunit: ilvN (RZE79_17115).
Step 2: (S)-2-Acetolactate <=> 3-Hydroxy-3-methyl-2-oxobutanoic acid (R05071, EC 1.1.1.86). Catalysed by ketol-acid reductoisomerase: ilvC (RZE79_17110).
Step 3: 3-Hydroxy-3-methyl-2-oxobutanoic acid => (R)-2,3-Dihydroxy-3-methylbutanoate. (R)-2,3-Dihydroxy-3-methylbutanoate + NADP+ <=> 3-Hydroxy-3-methyl-2-oxobutanoic acid + NADPH + H+ (R04440, EC 1.1.1.86). Catalysed by ketol-acid reductoisomerase: ilvC.
* Alternative to steps 2-3: (S)-2-Acetolactate => (R)-2,3-Dihydroxy-3-methylbutanoate. (R)-2,3-Dihydroxy-3-methylbutanoate + NADP+ <=> (S)-2-Acetolactate + NADPH + H+ (R04439, EC 1.1.1.86). Catalysed by ketol-acid reductoisomerase: ilvC.
Step 4: (R)-2,3-Dihydroxy-3-methylbutanoate => 3-Methyl-2-oxobutanoic acid. (R)-2,3-Dihydroxy-3-methylbutanoate <=> 3-Methyl-2-oxobutanoic acid + H2O (R04441, EC 4.2.1.9). Catalysed by dihydroxy-acid dehydratase: ilvD (RZE79_01465), ilvD (RZE79_13900).
Step 5: 3-Methyl-2-oxobutanoic acid <=> L-Valine. Reaction R01214.
Step 6: New starting compound: 2-Oxobutanoate => (S)-2-Aceto-2-hydroxybutanoate. Pyruvate + 2-Oxobutanoate <=> (S)-2-Aceto-2-hydroxybutanoate + CO2 (R08648, EC 2.2.1.6). Catalysed by acetolactate synthase I/II/III large subunit: RZE79_17120; acetolactate synthase I/III small subunit: ilvN.
Step 7: (S)-2-Aceto-2-hydroxybutanoate <=> (R)-3-Hydroxy-3-methyl-2-oxopentanoate (R05069, EC 1.1.1.86). Catalysed by ketol-acid reductoisomerase: ilvC.
Step 8: (R)-3-Hydroxy-3-methyl-2-oxopentanoate => (R)-2,3-Dihydroxy-3-methylpentanoate. (R)-2,3-Dihydroxy-3-methylpentanoate + NADP+ <=> (R)-3-Hydroxy-3-methyl-2-oxopentanoate + NADPH + H+ (R05068, EC 1.1.1.86). Catalysed by ketol-acid reductoisomerase: ilvC.
Step 9: (R)-2,3-Dihydroxy-3-methylpentanoate => (S)-3-Methyl-2-oxopentanoic acid. (R)-2,3-Dihydroxy-3-methylpentanoate <=> (S)-3-Methyl-2-oxopentanoic acid + H2O (R05070, EC 4.2.1.9). Catalysed by dihydroxy-acid dehydratase: ilvD.
Step 10: (S)-3-Methyl-2-oxopentanoic acid <=> L-Isoleucine. Reaction R02199.

Reaction sequence 2 (genes listed for only part of it):
Step 1: L-Glutamate => N-Acetyl-L-glutamate. Acetyl-CoA + L-Glutamate <=> CoA + N-Acetyl-L-glutamate (R00259, EC 2.3.1.1). Catalysed by amino-acid N-acetyltransferase: argA (RZE79_15990).
Step 2: N-Acetyl-L-glutamate => N-Acetyl-L-glutamate 5-phosphate. ATP + N-Acetyl-L-glutamate <=> ADP + N-Acetyl-L-glutamate 5-phosphate (R02649, EC 2.7.2.8). Catalysed by acetylglutamate kinase: argB (RZE79_03530).
Step 3: N-Acetyl-L-glutamate 5-phosphate => N-Acetyl-L-glutamate 5-semialdehyde. N-Acetyl-L-glutamate 5-semialdehyde + Orthophosphate + NADP+ <=> N-Acetyl-L-glutamate 5-phosphate + NADPH + H+ (R03443, EC 1.2.1.38). Catalysed by N-acetyl-gamma-glutamyl-phosphate reductase: argC (RZE79_29920).
Step 4: N-Acetyl-L-glutamate 5-semialdehyde => N-Acetylornithine. Reaction R02283.
Step 5: N-Acetylornithine => L-Ornithine. N-Acetylornithine + H2O <=> Acetate + L-Ornithine (R00669, EC 3.5.1.16). Catalysed by acetylornithine deacetylase: RZE79_32085.

Reaction sequence 3 (genes listed for only part of it):
Step 1: Oxaloacetate + Acetyl-CoA => Citrate. Citrate + CoA <=> Acetyl-CoA + H2O + Oxaloacetate (R00351, EC 2.3.3.5). Catalysed by 2-methylcitrate synthase: prpC (RZE79_07530).
Step 2: Citrate => Isocitrate. Reaction R01325 then R01900 or R01324.
Step 3: Isocitrate => 2-Oxoglutarate. Isocitrate + NADP+ <=> Oxalosuccinate + NADPH + H+ (R01899, EC 1.1.1.42). Catalysed by isocitrate dehydrogenase: icd (RZE79_14515), RZE79_24210. Then: Oxalosuccinate <=> 2-Oxoglutarate + CO2 (R00268, EC 1.1.1.42). Catalysed by isocitrate dehydrogenase: icd, RZE79_24210. Alternatively: Isocitrate + NADP+ <=> 2-Oxoglutarate + CO2 + NADPH + H+ (R00267, EC 1.1.1.42). Catalysed by isocitrate dehydrogenase: icd, RZE79_24210.

Further reactions:
* D-erythro-3-Methylmalate => 2-Oxobutanoate. 2-Oxobutanoate + CO2 + NADH + H+ <=> D-erythro-3-Methylmalate + NAD+ (R00994, EC 1.1.1.85). Catalysed by 3-isopropylmalate dehydrogenase: leuB (RZE79_23695).
* (2R,3S)-3-Isopropylmalate => (2S)-2-Isopropyl-3-oxosuccinate. (2R,3S)-3-Isopropylmalate + NAD+ <=> (2S)-2-Isopropyl-3-oxosuccinate + NADH + H+ (R04426, EC 1.1.1.85). Catalysed by 3-isopropylmalate dehydrogenase: leuB.
* 4-Phospho-L-aspartate => L-Aspartate 4-semialdehyde. L-Aspartate 4-semialdehyde + Orthophosphate + NADP+ <=> 4-Phospho-L-aspartate + NADPH + H+ (R02291, EC 1.2.1.11). Catalysed by aspartate-semialdehyde dehydrogenase: asd (RZE79_23700).
* Links 2-Oxoglutarate + L-Phenylalanine and L-Glutamate + Phenylpyruvate. L-Phenylalanine + 2-Oxoglutarate <=> Phenylpyruvate + L-Glutamate (R00694, EC 2.6.1.1). Catalysed by aspartate aminotransferase: RZE79_01770.
* Links 2-Oxoglutarate + L-Tyrosine and L-Glutamate + 3-(4-Hydroxyphenyl)pyruvate. L-Tyrosine + 2-Oxoglutarate <=> 3-(4-Hydroxyphenyl)pyruvate + L-Glutamate (R00734, EC 2.6.1.1). Catalysed by aspartate aminotransferase: RZE79_01770.
* 2-Oxoglutarate => Succinyl-CoA. 2-Oxoglutarate + CoA + NAD+ <=> Succinyl-CoA + CO2 + NADH + H+ (R08549, EC 1.2.1.105). Catalysed by dihydrolipoyl dehydrogenase: lpdA (RZE79_18645), lpdA (RZE79_18695); 2-oxoglutarate dehydrogenase E2 component (dihydrolipoamide succinyltransferase): odhB (RZE79_18650).
* 2-Oxoadipate => Glutaryl-CoA. 2-Oxoadipate + CoA + NAD+ <=> Glutaryl-CoA + CO2 + NADH + H+ (R01933, EC 1.2.1.-). Catalysed by dihydrolipoyl dehydrogenase: lpdA; 2-oxoglutarate dehydrogenase E2 component (dihydrolipoamide succinyltransferase): odhB.
* 2-Oxoadipate <=> L-2-Aminoadipate. L-2-Aminoadipate + 2-Oxoglutarate <=> 2-Oxoadipate + L-Glutamate (R01939, EC 2.6.1.39). Catalysed by 2-aminoadipate transaminase: RZE79_03400.
* Pyruvate => Acetyl-CoA. Pyruvate + CoA + NAD+ <=> Acetyl-CoA + CO2 + NADH + H+ (R00209, EC 1.2.1.104). Catalysed by pyruvate dehydrogenase E1 component: aceE (RZE79_18710), mdeB (RZE79_29705); dihydrolipoyl dehydrogenase: lpdA; pyruvate dehydrogenase E2 component (dihydrolipoyllysine-residue acetyltransferase): aceF (RZE79_18705).
* 3-Methyl-2-oxobutanoic acid => 2-Methylpropanoyl-CoA. 3-Methyl-2-oxobutanoic acid + CoA + NAD+ <=> 2-Methylpropanoyl-CoA + CO2 + NADH + H+ (R01210, EC 1.2.1.25). Catalysed by dihydrolipoyl dehydrogenase: lpdA.
* (S)-3-Methyl-2-oxopentanoic acid => (S)-2-Methylbutanoyl-CoA. (S)-3-Methyl-2-oxopentanoic acid + CoA + NAD+ <=> (S)-2-Methylbutanoyl-CoA + CO2 + NADH + H+ (R03171, EC 1.2.1.25). Catalysed by dihydrolipoyl dehydrogenase: lpdA.
* Oxaloacetate <=> L-Aspartate. L-Aspartate + 2-Oxoglutarate <=> Oxaloacetate + L-Glutamate (R00355, EC 2.6.1.1). Catalysed by aspartate aminotransferase: RZE79_01770.
* (2R,3S)-3-Isopropylmalate => 4-Methyl-2-oxopentanoate. (2R,3S)-3-Isopropylmalate + NAD+ <=> 4-Methyl-2-oxopentanoate + CO2 + NADH + H+ (R10052, EC 1.1.1.85). Catalysed by 3-isopropylmalate dehydrogenase: leuB.
* 4-Methyl-2-oxopentanoate => 3-Methylbutanoyl-CoA. 4-Methyl-2-oxopentanoate + CoA + NAD+ <=> 3-Methylbutanoyl-CoA + CO2 + NADH + H+ (R01651, EC 1.2.1.25). Catalysed by dihydrolipoyl dehydrogenase: lpdA.
* L-Alanine <=> Pyruvate. L-Alanine + Glyoxylate <=> Pyruvate + Glycine (R00369, EC 2.6.1.44, 2.6.1.-). Catalysed by alanine-glyoxylate transaminase / serine-glyoxylate transaminase / serine-pyruvate transaminase: RZE79_09380; 2-aminoadipate transaminase: RZE79_03400.

The pathway described above: 2-Oxocarboxylic acid metabolism - Variovorax sp. EBFNA2
KEGG pathway vae01210
Class: Pathway map

Modules complete in this genome:
* Valine/isoleucine biosynthesis, pyruvate => valine / 2-oxobutanoate => isoleucine (M00019)
* Ornithine biosynthesis, glutamate => ornithine (M00028)
* Citrate cycle, first carbon oxidation, oxaloacetate => 2-oxoglutarate (M00010)
* Citrate cycle, second carbon oxidation, 2-oxoglutarate => oxaloacetate (M00011)
* Leucine biosynthesis, 2-oxoisovalerate => 2-oxoisocaproate (M00432)
* Pyruvate oxidation, pyruvate => acetyl-CoA (M00307)
